Reactions with no subsystem in Propionibacterium acnes TypeIA2 P.acn17 (part 3 of 5)
Subsystem of Path2Models BMID000000141752, a genome-scale metabolic model of Propionibacterium acnes TypeIA2 P.acn17. It holds 674 reactions and 370 genes.

259. MNXR64188_i, EC 6.2.1.4
   H(+) + CoA + succinate(2-) + GTP <=> GDP(2-) + phosphate + succinyl-CoA  (intracellular)
   Genes: MetaCyc_GJTL_1714_MONOMER or MetaCyc_GJTL_1715_MONOMER

260. MNXR64155_i, EC 2.8.3.5
   acetoacetate + succinyl-CoA <=> succinate(2-) + acetoacetyl-CoA  (intracellular)

261. MNXR63213_i, EC 2.3.1.174
   CoA + 3-oxoadipyl-CoA(5-) <=> acetyl-CoA(4-) + succinyl-CoA  (intracellular)

262. MNXR64196_i, EC 2.3.1.117
   H2O + (S)-2,3,4,5-tetrahydrodipicolinate(2-) + succinyl-CoA <=> CoA + L-2-succinylamino-6-oxoheptanedioate(3-)  (intracellular)
   Genes: MetaCyc_GJTL_625_MONOMER

263. MNXR62033_i, EC 5.4.99.2
   (R)-methylmalonyl-CoA <=> succinyl-CoA  (intracellular)
   Genes: MetaCyc_GJTL_590_MONOMER or MetaCyc_GJTL_591_MONOMER

264. MNXR20673_i, EC 1.2.99.-
   H(+) + CoA + pyruvate + an oxidized flavodoxin <=> CO(2) + acetyl-CoA(4-) + a reduced flavodoxin  (intracellular)
   Genes: MetaCyc_GJTL_161_MONOMER

265. MNXR62120_i
   H2O + 2'-deoxyribonucleoside triphosphate + an oxidized flavodoxin <=> a reduced flavodoxin + ribonucleoside triphosphate  (intracellular)
   Genes: MetaCyc_GJTL_2070_MONOMER

266. RXN-13836
   a 7-hydroxy-long-chain acyl-[acp]: + a reduced flavodoxin + dioxygen <=> a 7,8-dihydroxy-long-chain acyl-[acp]: + an oxidized flavodoxin + H2O  (intracellular)

267. RXN-13835
   acyl-[acyl-carrier protein] + a reduced flavodoxin + dioxygen <=> a 7-hydroxy-long-chain acyl-[acp]: + an oxidized flavodoxin + H2O  (intracellular)

268. MNXR24363_i
   H2O + dCTP(3-) + an oxidized flavodoxin <=> a reduced flavodoxin + CTP(3-)  (intracellular)

269. MNXR24364_i
   H2O + an oxidized flavodoxin + dUTP(3-) <=> UTP (3-) + a reduced flavodoxin  (intracellular)

270. MNXR24366_i
   H2O + dGTP(3-) + an oxidized flavodoxin <=> a reduced flavodoxin + GTP  (intracellular)

271. MNXR24365_i
   H2O + dATP + an oxidized flavodoxin <=> ATP + a reduced flavodoxin  (intracellular)

272. MNXR14429_i, EC 3.1.3.2, 3.6.1.29, 3.6.1.5
   H(+) + 2 H(+) + UMP(2-) + 2 phosphate <=> UTP (3-) + 2 H2O  (intracellular)

273. MNXR9881_i, EC 3.6.1.5
   2 H2O + CTP(3-) <=> H(+) + 2 H(+) + CMP + 2 phosphate  (intracellular)

274. MNXR63932_i, EC 2.7.7.41
   H(+) + a 1,2-diacylglycerol-3-phosphate + CTP(3-) <=> diphosphate(3-) + a CDP-2,3,4-saturated-diacylglycerol  (intracellular)
   Genes: MetaCyc_GJTL_1512_MONOMER

275. MNXR2010_i, EC 6.2.1.3
   diphosphate(3-) + AMP + oleoyl-CoA(4-) <=> CoA + ATP + oleate  (intracellular)
   Genes: MetaCyc_GJTL_1590_MONOMER or MetaCyc_GJTL_2178_MONOMER

276. MNXR22988_i, EC 6.2.1.3
   diphosphate(3-) + AMP + acyl-CoA <=> CoA + ATP + oleate  (intracellular)
   Genes: MetaCyc_GJTL_1590_MONOMER or MetaCyc_GJTL_2178_MONOMER

277. MNXR62631_i, EC 3.1.1.3
   H2O + a dietary all-trans-retinyl ester <=> oleate + all-trans-retinol  (intracellular)
   Genes: MetaCyc_GJTL_1754_MONOMER or MetaCyc_GJTL_1755_MONOMER or MetaCyc_GJTL_2033_MONOMER

278. MNXR63860_i, EC 2.7.7.77
   H(+) + MoO2-molybdopterin cofactor + GTP <=> diphosphate(3-) + Mo(VI)-molybdopterin guanine dinucleotide  (intracellular)
   Genes: MetaCyc_GJTL_498_MONOMER

279. MNXR2041_i, EC 6.2.1.2, 6.2.1.3
   diphosphate(3-) + AMP + octanoyl-CoA(4-) <=> CoA + ATP + octanoate  (intracellular)
   Genes: MetaCyc_GJTL_1590_MONOMER or MetaCyc_GJTL_2178_MONOMER

280. MNXR63877_i
   ATP + octanoate + lipoylprotein <=> diphosphate(3-) + AMP + a [lipoyl-carrier protein] N6-octanoyl-L-lysine  (intracellular)

281. MNXR62756_i, EC 2.3.1.-
   a [glycine-cleavage complex H protein] N6-octanoyl-L-lysine + lipoylprotein <=> a [lipoyl-carrier protein] N6-octanoyl-L-lysine + glycine cleavage system lipoyl carrier  (intracellular)

282. MNXR63989_i, EC 2.3.1.181
   an octanoyl-[acp] + lipoylprotein <=> a [lipoyl-carrier protein] N6-octanoyl-L-lysine + holo-[acyl-carrier protein]  (intracellular)
   Genes: MetaCyc_GJTL_684_MONOMER

283. MNXR63990_i, EC 2.8.1.8
   2 5'-deoxyadenosine + 2 L-methionine zwitterion + a [lipoyl-carrier protein] N6-lipoyl-L-lysine <=> 2 S-adenosyl-L-methionine + a [lipoyl-carrier protein] N6-octanoyl-L-lysine + 2 hydrogen sulfide  (intracellular)
   Genes: MetaCyc_GJTL_681_MONOMER

284. MNXR9218_i, EC 2.1.1.195
   2 H(+) + S-adenosyl-L-homocysteine + cobalt-precorrin-6A <=> S-adenosyl-L-methionine + cobalt-precorrin-5B  (intracellular)

285. MNXR9226_i, EC 3.7.1.12
   H2O + cobalt-precorrin-5A <=> H(+) + cobalt-precorrin-5B + acetaldehyde  (intracellular)
   Genes: MetaCyc_GJTL_402_MONOMER

286. MNXR63891_i, EC 4.1.2.5
   2-amino-3-hydroxybutanoic acid <=> glycine + acetaldehyde  (intracellular)
   Genes: MetaCyc_GJTL_357_MONOMER

287. MNXR1047_i, EC 1.11.1.6
   2 H2O + acetaldehyde <=> hydrogen peroxide + ethanol  (intracellular)
   Genes: MetaCyc_GJTL_94_MONOMER

288. MNXR36124_i, EC 3.4.11.2
   S-alkyl-L-cysteine + glycine <=> a [Cys-Gly]-S-conjugate + H2O  (intracellular)
   Genes: MetaCyc_GJTL_1933_MONOMER

289. MNXR63160_i, EC 3.4.11.2
   H2O + 4-hydroxy-2-nonenal-[Cys-Gly] conjugate <=> glycine + 4-hydroxy-2-nonenal-[L-Cys] conjugate  (intracellular)

290. MNXR20389_i, EC 1.4.4.2
   glycine + a [glycine-cleavage complex H protein] N6-lipoyl-L-lysine <=> a [glycine-cleavage complex H protein] N6-aminomethyldihydrolipoyl-L-lysine + CO(2)  (intracellular)
   Genes: MetaCyc_GJTL_737_MONOMER

291. MNXR64076_i, EC 2.3.1.179
   a cis,cis-delta15,27-C46:2-[acp] + a malonyl-[acp] <=> a cis,cis-delta17,29-3-oxo-C48:2-[acp] + CO(2) + holo-[acyl-carrier protein]  (intracellular)
   Genes: MetaCyc_GJTL_959_MONOMER

292. MNXR64010_i, EC 2.3.1.179
   a cis,cis-delta11,29-C48:2-[acp] + a malonyl-[acp] <=> a cis,cis-delta13,31-3-oxo-C50:2-[acp] + CO(2) + holo-[acyl-carrier protein]  (intracellular)
   Genes: MetaCyc_GJTL_959_MONOMER

293. MNXR64011_i, EC 1.1.1.100
   H(+) + a cis,cis-delta13,31-3-oxo-C50:2-[acp] + NADPH <=> a cis,cis-delta13,31-3-hydroxy C50:2-[acp] + NADP(+)  (intracellular)
   Genes: MetaCyc_GJTL_1528_MONOMER or MetaCyc_GJTL_2253_MONOMER

294. MNXR5632_i, EC 1.1.1.-, 1.1.1.42
   H(+) + oxalatosuccinate(3-) + NADPH <=> D-threo-isocitrate(3-) + NADP(+)  (intracellular)
   Genes: MetaCyc_GJTL_1698_MONOMER

295. MNXR444_i, EC 4.2.1.3
   H2O + cis-aconitate(3-) <=> D-threo-isocitrate(3-)  (intracellular)

296. RXN-14047
   citrate <=> D-threo-isocitrate(3-)  (intracellular)
   Genes: MetaCyc_GJTL_1038_MONOMER

297. MNXR3069_i, EC 1.1.1.42
   D-threo-isocitrate(3-) + NADP(+) <=> CO(2) + 2-oxoglutarate + NADPH  (intracellular)
   Genes: MetaCyc_GJTL_1698_MONOMER

298. MNXR62712_i, EC 2.6.1.-
   H(+) + 2-oxoglutarate + an aminated amine donor <=> L-glutamate + a deaminated amine donor  (intracellular)

299. MNXR63637_i, EC 2.6.1.-
   H(+) + an aminated amine donor + vanillin <=> vanillylamine + a deaminated amine donor  (intracellular)
   Genes: MetaCyc_GJTL_31_MONOMER

300. MNXR37110_i, EC 6.3.2.17
   ATP + an N10-formyl-tetrahydrofolate + L-glutamate <=> ADP + an N10-formyl-tetrahydrofolate + phosphate  (intracellular)

301. MNXR22733_i, EC 3.5.4.9
   5,10-methenyl-tetrahydropteroyl-[γ-Glu](n) + H2O <=> an N10-formyl-tetrahydrofolate  (intracellular)
   Genes: MetaCyc_GJTL_1703_MONOMER

302. MNXR22734_i, EC 6.3.4.3
   ADP + an N10-formyl-tetrahydrofolate + phosphate <=> a tetrahydrofolate-glutamate + ATP + formate  (intracellular)
   Genes: MetaCyc_GJTL_45_MONOMER

303. Formyl-L-methionyl peptide amidohydrolase, EC 3.5.1.88
   H2O + formyl-L-methionyl peptide <=> H(+) + formate + methionyl peptide  (intracellular)
   Genes: MetaCyc_GJTL_1520_MONOMER

304. glycinamide ribonucleotide transformylase, EC 2.1.2.-
   H(+) + N(2)-formyl-N(1)-(5-phospho-D-ribosyl)glycinamide(2-) + ADP + phosphate <=> ATP + formate + N(1)-(5-phospho-D-ribosyl)glycinamide(1-)  (intracellular)
   Genes: MetaCyc_GJTL_1708_MONOMER

305. GTP 7,8-8,9-dihydrolase, EC 3.5.4.16
   H2O + GTP <=> H(+) + formate + 7,8-dihydroneopterin 3'-triphosphate(4-)  (intracellular)
   Genes: MetaCyc_GJTL_256_MONOMER

306. MNXR63351_i
   2 H(+) + H2O + dioxygen + 4-Imidazolone-5-propanoate <=> NH4(+) + formate + 4-oxoglutaramate  (intracellular)

307. MNXR22864_i
   H2O + formyl-isoglutamine <=> formate + L-isoglutamine  (intracellular)

308. R09094
   H(+) + formate <=> CO(2) + H2  (intracellular)
   Genes: MetaCyc_GJTL_503_MONOMER

309. MNXR64023_i, EC 2.3.1.179
   a cis,cis-delta7,19-C38:2-[acp] + a malonyl-[acp] <=> a cis,cis-delta9,21-3-oxo-C40:2-[acp] + CO(2) + holo-[acyl-carrier protein]  (intracellular)
   Genes: MetaCyc_GJTL_959_MONOMER

310. MNXR64055_i, EC 2.3.1.179
   a cis,cis-delta17,35-C54:2-[acp] + a malonyl-[acp] <=> a cis,cis-delta19,37-3-oxo-C56:2-[acp] + CO(2) + holo-[acyl-carrier protein]  (intracellular)
   Genes: MetaCyc_GJTL_959_MONOMER

311. MNXR64059_i, EC 1.1.1.100
   H(+) + a cis,cis-delta19,37-3-oxo-C56:2-[acp] + NADPH <=> a cis,cis-delta19,37-3-hydroxy-C56:2-[acp] + NADP(+)  (intracellular)
   Genes: MetaCyc_GJTL_1528_MONOMER or MetaCyc_GJTL_2253_MONOMER

312. MNXR24130_i, EC 1.1.1.100
   H(+) + a 3-oxo-cis-Δ5-dodecenoyl-[acp] + NADPH <=> a 3R-hydroxy cis Δ5-dodecenoyl-[acp] + NADP(+)  (intracellular)
   Genes: MetaCyc_GJTL_1528_MONOMER or MetaCyc_GJTL_2253_MONOMER

313. MNXR24131_i, EC 4.2.1.59
   a trans-Δ3-cis-Δ5-dodecenoyl-[acp] + H2O <=> a 3R-hydroxy cis Δ5-dodecenoyl-[acp]  (intracellular)

314. MNXR23878_i, EC 1.1.1.100
   H(+) + NADPH + a 3-oxo-myristoyl-[acp] <=> NADP(+) + an (3R)-3-hydroxymyristoyl-[acp]  (intracellular)
   Genes: MetaCyc_GJTL_1528_MONOMER or MetaCyc_GJTL_2253_MONOMER

315. MNXR64052_i, EC 1.1.1.100
   H(+) + a cis-delta7-3-oxo-C26:1-[acp] + NADPH <=> a cis-delta7-3-hydroxyC26:1-[acp] + NADP(+)  (intracellular)
   Genes: MetaCyc_GJTL_1528_MONOMER or MetaCyc_GJTL_2253_MONOMER

316. MNXR64065_i, EC 1.1.1.100
   H(+) + a cis,cis-delta15,27-3-oxo-C46:2-[acp] + NADPH <=> a cis,cis-delta15,27-3-hydroxyC46:2-[acp] + NADP(+)  (intracellular)
   Genes: MetaCyc_GJTL_1528_MONOMER or MetaCyc_GJTL_2253_MONOMER

317. MNXR64051_i, EC 1.1.1.100
   H(+) + a cis-delta15-3-oxo-C34:1-[acp] + NADPH <=> a cis-delta15-3-hydroxyC34:1-[acp] + NADP(+)  (intracellular)
   Genes: MetaCyc_GJTL_1528_MONOMER or MetaCyc_GJTL_2253_MONOMER

318. MNXR64039_i, EC 1.1.1.100
   H(+) + a cis-delta13-3-oxo-C32:1-[acp] + NADPH <=> a cis-delta13-3-hydroxyC32:1-[acp] + NADP(+)  (intracellular)
   Genes: MetaCyc_GJTL_1528_MONOMER or MetaCyc_GJTL_2253_MONOMER

319. MNXR23888_i, EC 1.1.1.100
   H(+) + a 3-oxo-petroslinoyl-[acp] + NADPH <=> a (R)-3-hydroxypetroselinoyl-[acp] + NADP(+)  (intracellular)
   Genes: MetaCyc_GJTL_1528_MONOMER or MetaCyc_GJTL_2253_MONOMER

320. MNXR19616_i, EC 1.1.1.100
   H(+) + NADPH + a 3-oxoacyl-[acp] <=> NADP(+) + a (3R)-3-hydroxyacyl-[acyl-carrier protein]  (intracellular)
   Genes: MetaCyc_GJTL_1528_MONOMER or MetaCyc_GJTL_2253_MONOMER

321. MNXR19611_i, EC 4.2.1.59
   H2O + a trans-2-enoyl-[acyl-carrier protein] <=> a (3R)-3-hydroxyacyl-[acyl-carrier protein]  (intracellular)

322. MNXR21506_i, EC 1.1.1.100
   H(+) + a 3-oxo-glutaryl-[acp] methyl ester + NADPH <=> a 3R-hydroxyglutaryl-[acp] methyl ester + NADP(+)  (intracellular)

323. MNXR21507_i, EC 4.2.1.59
   a 3R-hydroxyglutaryl-[acp] methyl ester <=> an enoylglutaryl-[acp] methyl ester + H2O  (intracellular)

324. MNXR62989_i, EC 1.1.1.100
   H(+) + NADPH + 3-oxo-docosapentaenoyl-CoA <=> NADP(+) + 3-hydroxy-docosapentaenoyl-CoA  (intracellular)
   Genes: MetaCyc_GJTL_1528_MONOMER or MetaCyc_GJTL_2253_MONOMER

325. RXN-14014
   (4S)-4-hydroxy-2,3,4,5-tetrahydro-(2S)-dipicolinate + NADPH + H(+) <=> (S)-2,3,4,5-tetrahydrodipicolinate(2-) + NADP(+) + H2O  (intracellular)
   Genes: MetaCyc_GJTL_1466_MONOMER or MetaCyc_GJTL_2220_MONOMER

326. MNXR37828_i, EC 1.14.13.-
   3 H(+) + NADP(+) + divinyl protochlorophyllide a <=> NADPH + 131-oxo-magnesium-protoporphyrin IX 13-monomethyl ester  (intracellular)

327. MNXR37827_i, EC 1.14.13.-
   3 H(+) + NADP(+) + 131-oxo-magnesium-protoporphyrin IX 13-monomethyl ester <=> NADPH + 131-hydroxy-magnesium-protoporphyrin IX 13-monomethyl ester  (intracellular)

328. MNXR52397_i, EC 1.14.13.-
   H2O + NADPH + magnesium-protoporphyrin IX 13-monomethyl ester <=> 3 H(+) + NADP(+) + 131-hydroxy-magnesium-protoporphyrin IX 13-monomethyl ester  (intracellular)

329. MNXR22677_i
   H(+) + N-acetyl-L-2-aminoadipate 6-phosphate + NADPH <=> N-acetyl-L-2-aminoadipate semialdehyde + NADP(+) + phosphate  (intracellular)
   Genes: MetaCyc_GJTL_1332_MONOMER

330. MNXR18770_i, EC 1.1.1.-
   H(+) + NADPH + 4-(3'-acetyl-5'-hydroxy-4'-oxo-1',4'-dihydronapthalen-2'-yl)-3-oxobutanoate <=> NADP(+) + (S)-4-(3'-acetyl-5'-hydroxy-4'-oxo-1',4'-dihydronapthalen-2'-yl)-3-hydroxybutanoate  (intracellular)

331. MNXR64087_i, EC 2.3.1.179
   a cis,cis-delta17,29-C48:2-[acp] + a malonyl-[acp] <=> a cis,cis-delta19,31-3-oxo-C50:2-[acp] + CO(2) + holo-[acyl-carrier protein]  (intracellular)
   Genes: MetaCyc_GJTL_959_MONOMER

332. MNXR64060_i, EC 2.3.1.179
   a cis,cis-delta13,25-C44:2-[acp] + a malonyl-[acp] <=> a cis,cis-delta15,27-3-oxo-C46:2-[acp] + CO(2) + holo-[acyl-carrier protein]  (intracellular)
   Genes: MetaCyc_GJTL_959_MONOMER

333. MNXR64046_i, EC 2.3.1.179
   a cis,cis-delta11,23-C42:2-[acp] + a malonyl-[acp] <=> a cis,cis-delta13,25-3-oxo-C44:2-[acp] + CO(2) + holo-[acyl-carrier protein]  (intracellular)
   Genes: MetaCyc_GJTL_959_MONOMER

334. MNXR64030_i, EC 2.3.1.179
   a cis,cis-delta3,15-C34:2-[acp] + a malonyl-[acp] <=> a cis,cis-delta5,17-3-oxo-C36:2-[acp] + CO(2) + holo-[acyl-carrier protein]  (intracellular)
   Genes: MetaCyc_GJTL_959_MONOMER

335. MNXR64090_i, EC 2.3.1.179
   a cis,cis-delta15,33-C52:2-[acp] + a malonyl-[acp] <=> a cis,cis-delta17,35-3-oxo-C54:2-[acp] + CO(2) + holo-[acyl-carrier protein]  (intracellular)
   Genes: MetaCyc_GJTL_959_MONOMER

336. MNXR64081_i, EC 2.3.1.179
   a cis,cis-delta3,21-C40:2-[acp] + a malonyl-[acp] <=> a cis,cis-delta5,23-3-oxo-C42:2-[acp] + CO(2) + holo-[acyl-carrier protein]  (intracellular)
   Genes: MetaCyc_GJTL_959_MONOMER

337. MNXR64070_i, EC 2.3.1.179
   a cis,cis-delta11,23-3-oxo-C42:2-[acp] + CO(2) + holo-[acyl-carrier protein] <=> a cis,cis-delta9,21-C40:2-[acp] + a malonyl-[acp]  (intracellular)
   Genes: MetaCyc_GJTL_959_MONOMER

338. MNXR64016_i, EC 2.3.1.179
   a cis,cis-delta13,31-C50:2-[acp] + a malonyl-[acp] <=> a cis,cis-delta15,33-3-oxo-C52:2-[acp] + CO(2) + holo-[acyl-carrier protein]  (intracellular)
   Genes: MetaCyc_GJTL_959_MONOMER

339. MNXR37885_i, EC 2.3.1.41
   CO(2) + a 3-oxo-palmitoyl-[acp] + holo-[acyl-carrier protein] <=> a myristoyl-[acp] + a malonyl-[acp]  (intracellular)

340. MNXR37884_i, EC 2.3.1.41
   CO(2) + a 3-oxo-myristoyl-[acp] + holo-[acyl-carrier protein] <=> a dodecanoyl-[acp] + a malonyl-[acp]  (intracellular)

341. MNXR37883_i, EC 2.3.1.41
   CO(2) + a 3-oxo-dodecanoyl-[acp] + holo-[acyl-carrier protein] <=> a decanoyl-[acp] + a malonyl-[acp]  (intracellular)

342. MNXR37882_i, EC 2.3.1.41
   CO(2) + a 3-oxo-decanoyl-[acp] + holo-[acyl-carrier protein] <=> an octanoyl-[acp] + a malonyl-[acp]  (intracellular)

343. MNXR62757_i, EC 2.3.1.181
   holo-[acyl-carrier protein] + a [glycine-cleavage complex H protein] N6-octanoyl-L-lysine <=> an octanoyl-[acp] + glycine cleavage system lipoyl carrier  (intracellular)
   Genes: MetaCyc_GJTL_684_MONOMER

344. MNXR37881_i, EC 2.3.1.41
   CO(2) + a 3-oxo-octanoyl-[acp] + holo-[acyl-carrier protein] <=> a malonyl-[acp] + a hexanoyl-[acp]  (intracellular)

345. MNXR47463_i, EC 2.3.1.41
   CO(2) + an acetoacetyl-[acp] + holo-[acyl-carrier protein] <=> acetyl-[acyl-carrier protein] + a malonyl-[acp]  (intracellular)
   Genes: MetaCyc_GJTL_961_MONOMER or MetaCyc_GJTL_2258_MONOMER

346. MNXR24531_i, EC 2.3.1.41
   CoA + CO(2) + a 3-oxo-behenoyl-[acp] <=> icosanoyl-CoA(4-) + a malonyl-[acp]  (intracellular)
   Genes: MetaCyc_GJTL_961_MONOMER or MetaCyc_GJTL_2258_MONOMER

347. RXN3O-1803
   a palmitoyl-[acp] + a malonyl-[acp] <=> a 3-oxo-stearoyl-[acp] + CO(2) + holo-[acyl-carrier protein]  (intracellular)

348. MNXR37931_i
   a cis-Δ3-decenoyl-[acp] + a malonyl-[acp] <=> a 3-oxo-cis-Δ5-dodecenoyl-[acp] + CO(2) + holo-[acyl-carrier protein]  (intracellular)
   Genes: MetaCyc_GJTL_961_MONOMER or MetaCyc_GJTL_2258_MONOMER

349. MNXR62017_i, EC 2.3.1.39
   H(+) + holo-[acyl-carrier protein] + malonyl-CoA <=> CoA + a malonyl-[acp]  (intracellular)
   Genes: MetaCyc_GJTL_962_MONOMER or MetaCyc_GJTL_2246_MONOMER

350. MNXR19386_i, EC 2.3.1.180
   CoA + CO(2) + an acetoacetyl-[acp] <=> acetyl-CoA(4-) + a malonyl-[acp]  (intracellular)
   Genes: MetaCyc_GJTL_961_MONOMER or MetaCyc_GJTL_2258_MONOMER

351. MNXR61852_i, EC 6.4.1.2
   H(+) + ADP + phosphate + malonyl-CoA <=> acetyl-CoA(4-) + ATP + bicarbonate  (intracellular)
   Genes: MetaCyc_GJTL_1668_MONOMER

352. MNXR62080_i, EC 6.4.1.3
   H(+) + ADP + phosphate + (S)-methylmalonyl-CoA <=> ATP + bicarbonate + propanoyl-CoA  (intracellular)
   Genes: MetaCyc_GJTL_1668_MONOMER

353. MNXR63862_i, EC 4.1.1.41
   H(+) + (R)-methylmalonyl-CoA <=> CO(2) + propanoyl-CoA  (intracellular)
   Genes: MetaCyc_GJTL_1668_MONOMER

354. MNXR62031_i, EC 4.1.1.41
   H(+) + (S)-methylmalonyl-CoA <=> CO(2) + propanoyl-CoA  (intracellular)
   Genes: MetaCyc_GJTL_1668_MONOMER

355. MNXR62028_i, EC 2.3.1.9
   CoA + 2-methylacetoacetyl-CoA(4-) <=> acetyl-CoA(4-) + propanoyl-CoA  (intracellular)

356. MNXR62640_i, EC 2.5.1.3
   2 H(+) + 2-Methyl-4-amino-5-hydroxymethylpyrimidine diphosphate + 2-(2-carboxy-4-methylthiazol-5-yl)ethyl phosphate <=> diphosphate(3-) + CO(2) + thiamine(1+) monophosphate(2-)  (intracellular)
   Genes: MetaCyc_GJTL_109_MONOMER or MetaCyc_GJTL_867_MONOMER

357. MNXR55224_i, EC 2.5.1.74
   H(+) + 1,4-dihydroxy-2-naphthoate + all-trans-Octaprenyl diphosphate <=> diphosphate(3-) + CO(2) + 2-demethylmenaquinol-8  (intracellular)
   Genes: MetaCyc_GJTL_1898_MONOMER

358. MNXR710_i, EC 2.1.1.163
   H(+) + S-adenosyl-L-homocysteine + menaquinol-8 <=> S-adenosyl-L-methionine + 2-demethylmenaquinol-8  (intracellular)
   Genes: MetaCyc_GJTL_1892_MONOMER

359. MNXR37817_i, EC 2.1.1.133
   S-adenosyl-L-homocysteine + cobalt-precorrin-5A <=> S-adenosyl-L-methionine + cobalt-precorrin-4  (intracellular)
   Genes: MetaCyc_GJTL_401_MONOMER

360. MNXR37816_i, EC 2.1.1.131
   H(+) + S-adenosyl-L-methionine + cobalt-precorrin-3 <=> S-adenosyl-L-homocysteine + cobalt-precorrin-4  (intracellular)
   Genes: MetaCyc_GJTL_402_MONOMER

361. MNXR37815_i, EC 2.1.1.151
   H(+) + S-adenosyl-L-homocysteine + cobalt-precorrin-3 <=> S-adenosyl-L-methionine + cobalt-precorrin-2  (intracellular)
   Genes: MetaCyc_GJTL_400_MONOMER

362. MNXR49698_i, EC 2.1.1.-
   S-adenosyl-L-homocysteine + a methylated methyl acceptor <=> S-adenosyl-L-methionine + a demethylated methyl acceptor  (intracellular)

363. MNXR36765_i, EC 2.1.1.131
   2 H(+) + precorrin-4(8-) + S-adenosyl-L-homocysteine <=> S-adenosyl-L-methionine + precorrin-3B  (intracellular)
   Genes: MetaCyc_GJTL_402_MONOMER

364. MNXR63937_i
   S-adenosyl-L-homocysteine + a protein containing methylthiolated aspartate <=> S-adenosyl-L-methionine + protein polypeptide chain  (intracellular)
   Genes: MetaCyc_GJTL_982_MONOMER

365. L-Leucyl-tRNA:protein leucyltransferase, EC 2.3.2.6
   Leu-tRNA(Leu) + protein polypeptide chain <=> L-leucyl-protein + polynucleotide  (intracellular)
   Genes: MetaCyc_GJTL_2163_MONOMER

366. MNXR63935_i, EC 2.5.1.75
   Dimethylallyl diphosphate + polynucleotide <=> diphosphate(3-) + a tRNA containing N6-dimethylallyladenosine  (intracellular)
   Genes: MetaCyc_GJTL_995_MONOMER

367. MNXR55353_i, EC 6.2.1.3
   diphosphate(3-) + (Z)-15-tetracosenoyl-CoA + AMP <=> CoA + ATP + nervonate  (intracellular)
   Genes: MetaCyc_GJTL_1590_MONOMER or MetaCyc_GJTL_2178_MONOMER

368. MNXR64141_i, EC 6.2.1.-
   diphosphate(3-) + AMP + a 3-methyl-branched 2,3,4-saturated fatty acyl-CoA <=> CoA + ATP + a 3-methyl-branched 2,3,4-saturated fatty acid  (intracellular)
   Genes: MetaCyc_GJTL_1590_MONOMER or MetaCyc_GJTL_2178_MONOMER

369. MNXR2015_i, EC 6.2.1.3
   diphosphate(3-) + AMP + linoleoyl-CoA(4-) <=> CoA + linoleate + ATP  (intracellular)
   Genes: MetaCyc_GJTL_1590_MONOMER or MetaCyc_GJTL_2178_MONOMER

370. RXN66-483
   a 2-methyl branched 2,3,4-saturated fatty acid: + CoA + ATP <=> a 2-methyl branched 2,3,4-saturated fatty acyl-CoA: + diphosphate(3-) + AMP  (intracellular)
   Genes: MetaCyc_GJTL_1590_MONOMER or MetaCyc_GJTL_2178_MONOMER

371. MNXR62726_i, EC 6.2.1.3
   diphosphate(3-) + AMP + eicosapentaenoyl-CoA <=> CoA + all-cis-5,8,11,14,17-icosapentaenoate + ATP  (intracellular)
   Genes: MetaCyc_GJTL_1590_MONOMER or MetaCyc_GJTL_2178_MONOMER

372. Deoxynucleoside triphosphate:DNA deoxynucleotidyltransferase, EC 2.7.7.31, 2.7.7.49, 2.7.7.7
   2'-deoxyribonucleoside triphosphate + DNA <=> diphosphate(3-) + DNA  (intracellular)
   Genes: MetaCyc_GJTL_2_MONOMER or MetaCyc_GJTL_200_MONOMER or MetaCyc_GJTL_239_MONOMER or MetaCyc_GJTL_768_MONOMER or MetaCyc_GJTL_877_MONOMER or MetaCyc_GJTL_1128_MONOMER or MetaCyc_GJTL_1631_MONOMER

373. MNXR36846_i, EC 3.1.11.2
   DNA <=> DNA + a nucleoside monophosphate  (intracellular)
   Genes: MetaCyc_GJTL_1849_MONOMER

374. MNXR37948_i, EC 3.1.11.-
   DNA <=> a nucleoside monophosphate  (intracellular)
   Genes: MetaCyc_GJTL_1631_MONOMER

375. MNXR61639_i, EC 3.1.13.3
   H2O + oligonucleotide <=> a nucleoside monophosphate  (intracellular)
   Genes: MetaCyc_GJTL_1602_MONOMER

376. MNXR62054_i, EC 3.6.1.9
   H2O + a dinucleotide (nucleic acid) <=> 2 H(+) + 2 a nucleoside monophosphate  (intracellular)
   Genes: MetaCyc_GJTL_1025_MONOMER

377. MNXR61655_i, EC 3.1.26.4
   H2O + a RNA-DNA hybrid <=> DNA + a nucleoside monophosphate  (intracellular)
   Genes: MetaCyc_GJTL_1156_MONOMER or MetaCyc_GJTL_1420_MONOMER

378. MNXR37998_i, EC 3.1.13.1
   a tRNA precursor with a 5' extension and a long 3' trailer <=> a tRNA precursor with a 5' extension and a short 3' extension + a nucleoside monophosphate  (intracellular)
   Genes: MetaCyc_GJTL_724_MONOMER

379. MNXR19665_i, EC 3.1.26.5
   a tRNA precursor with a 5' extension and a short 3' extension <=> a single-stranded RNA + a tRNA precursor with a short 3' extension  (intracellular)
   Genes: MetaCyc_GJTL_724_MONOMER or MetaCyc_GJTL_2316_MONOMER

380. MNXR61664_i, EC 3.1.26.-, 3.1.27.6
   messenger RNA <=> 2 a single-stranded RNA  (intracellular)
   Genes: MetaCyc_GJTL_1156_MONOMER

381. MNXR19663_i, EC 3.1.26.3
   RNase III mRNA processing substrate <=> RNase III processing product mRNA + 2 a single-stranded RNA  (intracellular)
   Genes: MetaCyc_GJTL_724_MONOMER or MetaCyc_GJTL_1441_MONOMER

382. MNXR24308_i, EC 3.1.26.5
   a tRNA precursor with a 5' extension <=> a single-stranded RNA + an uncharged tRNA  (intracellular)
   Genes: MetaCyc_GJTL_724_MONOMER

383. MNXR24321_i, EC 3.1.26.12
   RNase E mRNA processing substrate <=> RNase E processing product mRNA + a single-stranded RNA  (intracellular)
   Genes: MetaCyc_GJTL_724_MONOMER or MetaCyc_GJTL_1276_MONOMER

384. MNXR19661_i, EC 3.1.26.12
   RNase E degradation substrate mRNA <=> a single-stranded RNA  (intracellular)
   Genes: MetaCyc_GJTL_724_MONOMER or MetaCyc_GJTL_1276_MONOMER

385. MNXR24322_i, EC 3.1.26.12
   5S rRNA + 2 a single-stranded RNA <=> 9S rRNA  (intracellular)
   Genes: MetaCyc_GJTL_724_MONOMER or MetaCyc_GJTL_1276_MONOMER

386. MNXR24323_i, EC 3.1.26.12
   RNase G degradation substrate mRNA <=> 2 a single-stranded RNA  (intracellular)
   Genes: MetaCyc_GJTL_724_MONOMER or MetaCyc_GJTL_1276_MONOMER

387. MNXR38002_i, EC 3.1.13.5
   a tRNA precursor with a short 3' extension <=> an uncharged tRNA + a nucleoside monophosphate  (intracellular)
   Genes: MetaCyc_GJTL_1040_MONOMER

388. MNXR38000_i, EC 2.7.7.56
   ribonucleoside diphosphate + an uncharged tRNA <=> a tRNA precursor with a short 3' extension + phosphate  (intracellular)
   Genes: MetaCyc_GJTL_1635_MONOMER

389. MNXR36848_i, EC 3.1.13.1
   a nucleoside monophosphate <=> RNase II degradation substrate mRNA  (intracellular)
   Genes: MetaCyc_GJTL_724_MONOMER

390. MNXR38001_i, EC 3.1.13.5
   a tRNA precursor with a 5' extension and a short 3' extension <=> a tRNA precursor with a 5' extension + a nucleoside monophosphate  (intracellular)
   Genes: MetaCyc_GJTL_1040_MONOMER

391. MNXR37944_i, EC 3.1.13.1
   a tRNA precursor with a 5' extension and a long 3' trailer <=> a tRNA precursor with a 5' extension + a nucleoside monophosphate  (intracellular)

392. MNXR37999_i, EC 2.7.7.56
   ribonucleoside diphosphate + a tRNA precursor with a 5' extension <=> a tRNA precursor with a 5' extension and a short 3' extension + phosphate  (intracellular)
   Genes: MetaCyc_GJTL_1635_MONOMER

393. MNXR24313_i, EC 3.1.26.12
   a polycistronic tRNA precursor <=> a tRNA precursor with a 5' extension and a short 3' extension + a polycistronic tRNA precursor  (intracellular)
   Genes: MetaCyc_GJTL_724_MONOMER or MetaCyc_GJTL_1276_MONOMER

394. MNXR24306_i, EC 3.1.26.12
   a polycistronic tRNA precursor <=> a polycistronic tRNA precursor + a tRNA precursor with a 5' extension and a long 3' trailer  (intracellular)
   Genes: MetaCyc_GJTL_724_MONOMER or MetaCyc_GJTL_1276_MONOMER

395. MNXR61637_i, EC 3.1.11.6
   H2O + single-stranded DNA <=> a single-stranded oligodeoxyribonucleotide + a nucleoside monophosphate  (intracellular)
   Genes: MetaCyc_GJTL_563_MONOMER or MetaCyc_GJTL_564_MONOMER

396. MNXR36946_i, EC 3.6.1.19
   H2O + ribonucleoside triphosphate <=> H(+) + diphosphate(3-) + a nucleoside monophosphate  (intracellular)
   Genes: MetaCyc_GJTL_532_MONOMER

397. MNXR14612_i, EC 2.7.7.48, 2.7.7.6
   diphosphate(3-) + RNA <=> RNA + ribonucleoside triphosphate  (intracellular)
   Genes: MetaCyc_GJTL_1782_MONOMER or MetaCyc_GJTL_1832_MONOMER or MetaCyc_GJTL_1833_MONOMER